Lipopolysaccharide biosynthesis in Escherichia coli KTE231
Subsystem of AGORA2 Escherichia coli KTE231, a genome-scale metabolic model of Escherichia coli KTE231, version 2.01. It holds 30 reactions and 33 genes.

1. 3-deoxy-D-manno-octulosonic-acid 8-phosphate synthease, reversible (KDOPSr), EC 2.5.1.55
   D-Arabinose 5-phosphate + H2O + Phosphoenolpyruvate <-> 3-Deoxy-D-manno-octulosonate 8-phosphate + phosphate  (cytosol)
   Genes: WC9_RS17670 or WC9_RS17665

2. 3-deoxy-manno-octulosonate-8-phosphatase (KDOPP), EC 3.1.3.45
   H2O + 3-Deoxy-D-manno-octulosonate 8-phosphate -> 3-Deoxy-D-manno-2-octulosonate + phosphate  (cytosol)
   Genes: WP_000030006.1 or WC9_RS07445

3. 3-deoxy-manno-octulosonate cytidylyltransferase (KDOCT2), EC 2.7.7.38
   CTP + 3-Deoxy-D-manno-2-octulosonate -> CMP-3-deoxy-D-manno-octulosonate + Diphosphate  (cytosol)
   Genes: (WP_000011612.1 or WC9_RS19270) or (WC9_RS17010 or WP_000922446.1 or WC9_RS00135)

4. 3-deoxy-D-manno-octulosonic acid transferase (CDOSKT), EC 2.4.99.13
   CMP-3-deoxy-D-manno-octulosonate + KDO-lipid IV(A) <-> CMP + H+ + KDO(2)-lipid IV(A)  (cytosol)

5. Endotoxin Synthesis (lauroyl transferase) (EDTXS1), EC 2.3.1.-
   Dodecanoyl-ACP (n-C12:0ACP) + KDO(2)-lipid IV(A) -> acyl carrier protein + KDO(2)-lipid IV(A) with laurate  (cytosol)
   Genes: WC9_RS18710 or WC9_RS11740 or WC9_RS14635

6. Endotoxin Synthesis (myristoyl transferase) (EDTXS2), EC 2.3.1.-
   KDO(2)-lipid IV(A) with laurate + Myristoyl-ACP (n-C14:0ACP) -> acyl carrier protein + KDO(2)-lipid (A)  (cytosol)

7. heptosyltransferase I (LPS core synthesis) (HEPT1), EC 2.4.1.-
   ADP-L-glycero-D-manno-heptose + KDO(2)-lipid (A) -> ADP + H+ + heptosyl-kdo2-lipidA  (cytosol)
   Genes: WC9_RS05265

8. heptosyltransferase II (LPS core synthesis) (HEPT2), EC 2.4.1.-
   ADP-L-glycero-D-manno-heptose + heptosyl-kdo2-lipidA -> ADP + H+ + heptosyl-heptosyl-kdo2-lipidA  (cytosol)
   Genes: WC9_RS05270

9. LPS heptose kinase I (LPS core synthesis) (HEPK1), EC 2.7.1.166
   ATP + heptosyl-heptosyl-kdo2-lipidA -> ADP + H+ + phospho-heptosyl-heptosyl-kdo2-lipidA  (cytosol)
   Genes: WC9_RS05235

10. heptosyltransferase III (LPS core synthesis) (HEPT3), EC 2.4.1.-
   ADP-L-glycero-D-manno-heptose + phospho-heptosyl-heptosyl-kdo2-lipidA -> ADP + H+ + heptosyl-phospho-heptosyl-heptosyl-kdo2-lipidA  (cytosol)
   Genes: WC9_RS05225

11. LPS heptose kinase II (LPS core synthesis) (HEPK2), EC 2.7.1.167
   ATP + heptosyl-phospho-heptosyl-heptosyl-kdo2-lipidA -> ADP + H+ + phospho-heptosyl-phospho-heptosyl-heptosyl-kdo2-lipidA  (cytosol)
   Genes: WC9_RS05245

12. 3-deoxy-D-manno-octulosonic acid transferase III (LPS core biosynthesis) (MOAT3C), EC 2.4.99.12
   CMP-3-deoxy-D-manno-octulosonate + phospho-heptosyl-phospho-heptosyl-heptosyl-kdo2-lipidA -> CMP + H+ + kdo-phospho-heptosyl-phospho-heptosyl-heptosyl-kdo2-lipidA  (cytosol)

13. rhamnosyltransferase I (LPS core biosynthesis) (RHAT1), EC 2.4.1.-
   dTDP-L-rhamnose + kdo-phospho-heptosyl-phospho-heptosyl-heptosyl-kdo2-lipidA -> dTDP + H+ + inner core oligosaccharide lipid A (E coli)  (cytosol)

14. glucosyltransferase I (LPS core synthesis) (GLCTR1), EC 2.4.1.-
   inner core oligosaccharide lipid A (E coli) + UDPglucose -> glucosyl-inner core oligosaccharide lipid A + H+ + UDP  (cytosol)
   Genes: WC9_RS05230

15. galactosyltransferase I (LPS core synthesis) (GALT1), EC 2.4.1.-
   glucosyl-inner core oligosaccharide lipid A + UDPglucose -> galactosyl-glucosyl-inner core oligosaccharide lipid A + H+ + UDP  (cytosol)

16. glucosyltransferase II (LPS core synthesis) (GLCTR2), EC 2.4.1.-
   galactosyl-glucosyl-inner core oligosaccharide lipid A + UDPglucose -> glucosyl-galactosyl-glucosyl-inner core oligosaccharide lipid A + H+ + UDP  (cytosol)
   Genes: WC9_RS05240

17. glucosyltransferase III (LPS core synthesis) (GLCTR3), EC 2.4.1.-
   glucosyl-galactosyl-glucosyl-inner core oligosaccharide lipid A + UDPglucose -> glucosyl-glucosyl-galactosyl-glucosyl-inner core oligosaccharide lipid A + H+ + UDP  (cytosol)

18. heptosyltransferase IV (LPS core synthesis) (HEPT4), EC 2.4.1.56
   ADP-L-glycero-D-manno-heptose + glucosyl-glucosyl-galactosyl-glucosyl-inner core oligosaccharide lipid A -> ADP + core oligosaccharide lipid A + H+  (cytosol)
   Genes: WC9_RS05255

19. 3-deoxy-D-manno-octulosonic acid transferase (MOAT), EC 2.4.99.12
   CMP-3-deoxy-D-manno-octulosonate + 2,3,23-Tetrakis(beta-hydroxymyristoyl)-D-glucosaminyl-1,6-beta-D-glucosamine 1,4-bisphosphate -> CMP + H+ + KDO-lipid IV(A)  (cytosol)

20. sedoheptulose 7-phosphate isomerase (reversible) (S7PIr), EC 5.3.1.-
   Sedoheptulose 7-phosphate <-> D-Glycero-D-manno-heptose 7-phosphate  (cytosol)

21. D-glycero-D-manno-heptose 7-phosphate kinase (GMHEPK), EC 2.7.1.167, 2.7.7.70
   ATP + D-Glycero-D-manno-heptose 7-phosphate -> ADP + D-Glycero-D-manno-heptose 1,7-bisphosphate + H+  (cytosol)

22. D-glycero-D-manno-heptose 1,7-bisphosphate phosphatase (GMHEPPA), EC 3.1.3.82, 3.1.3.83
   D-Glycero-D-manno-heptose 1,7-bisphosphate + H2O -> D-Glycero-D-manno-heptose 1-phosphate + phosphate  (cytosol)
   Genes: WC9_RS00005 or WP_001309561.1

23. D-glycero-D-manno-hepose 1-phosphate adenyltransferase (GMHEPAT), EC 2.7.1.167, 2.7.7.70
   ATP + D-Glycero-D-manno-heptose 1-phosphate + H+ -> ADP-D-glycero-D-manno-heptose + Diphosphate  (cytosol)

24. ADP-D-glycero-D-manno-heptose epimerase (AGMHE), EC 5.1.3.20
   ADP-D-glycero-D-manno-heptose -> ADP-L-glycero-D-manno-heptose  (cytosol)
   Genes: WC9_RS05275 or WP_001309184.1

25. dTDP-4-dehydrorhamnose reductase, reversible (TDPDRRr), EC 1.1.1.133
   dTDP-4-dehydro-6-deoxy-L-mannose(2-) + H+ + NADPH <-> dTDP-L-rhamnose + NADP+  (cytosol)
   Genes: WC9_RS08660 or WC9_RS08660

26. UDP-3-O-acetylglucosamine deacetylase (UHGADA), EC 3.5.1.108
   H2O + UDP-3-O-(3-hydroxytetradecanoyl)-N-acetylglucosamine -> Acetate + UDP-3-O-(3-hydroxytetradecanoyl)-D-glucosamine  (cytosol)
   Genes: WC9_RS00510 or WP_000595482.1

27. UDP-3-O-(3-hydroxymyristoyl)glucosamine acyltransferase (U23GAAT), EC 2.3.1.191
   (R)-3-Hydroxytetradecanoyl-[acyl-carrier protein] + UDP-3-O-(3-hydroxytetradecanoyl)-D-glucosamine -> acyl carrier protein + H+ + UDP-2,3-bis(3-hydroxytetradecanoyl)glucosamine  (cytosol)
   Genes: WC9_RS00115

28. Lipid A disaccaride synthase (LPADSS), EC 2.4.1.182
   2,3-Bis(3-hydroxytetradecanoyl)-beta-D-glucosaminyl 1-phosphate + UDP-2,3-bis(3-hydroxytetradecanoyl)glucosamine -> H+ + Lipid A Disaccharide + UDP  (cytosol)
   Genes: WP_000139685.1 or WC9_RS00100

29. Tetraacyldisaccharide 4kinase (TDSK), EC 2.7.1.130
   ATP + Lipid A Disaccharide -> ADP + H+ + 2,3,23-Tetrakis(beta-hydroxymyristoyl)-D-glucosaminyl-1,6-beta-D-glucosamine 1,4-bisphosphate  (cytosol)
   Genes: WP_000570555.1 or WC9_RS19285

30. UDP-sugar hydrolase (USHD), EC 3.6.1.45
   H2O + UDP-2,3-bis(3-hydroxytetradecanoyl)glucosamine -> 2 H+ + 2,3-Bis(3-hydroxytetradecanoyl)-beta-D-glucosaminyl 1-phosphate + UMP  (cytosol)
   Genes: WC9_RS22430